Pathway: Carbon metabolism - Aerophototrophica crusticola
KEGG pathway acru01200
Organism: Aerophototrophica crusticola (Prokaryotes > Bacteria > Alphaproteobacteria > Aerophototrophica)
Derived from the reference map by orthology, which does not show that the pathway is active here.
Only part of this genome's gene assignments is listed here.
Class: Pathway map

Citrate cycle, second carbon oxidation, 2-oxoglutarate => oxaloacetate (module M00011, complete in this genome):
Step 1: 2-Oxoglutarate + Enzyme N6-(lipoyl)lysine => [Dihydrolipoyllysine-residue succinyltransferase] S-succinyldihydrolipoyllysine. Reaction R00621 then R03316 or R01700.
Step 2: [Dihydrolipoyllysine-residue succinyltransferase] S-succinyldihydrolipoyllysine => Succinyl-CoA + Enzyme N6-(dihydrolipoyl)lysine. Succinyl-CoA + Enzyme N6-(dihydrolipoyl)lysine <=> CoA + [Dihydrolipoyllysine-residue succinyltransferase] S-succinyldihydrolipoyllysine (R02570, EC 2.3.1.61). Catalysed by 2-oxoglutarate dehydrogenase E2 component (dihydrolipoamide succinyltransferase): odhB (HHL28_13305).
Step 3: Enzyme N6-(dihydrolipoyl)lysine => Enzyme N6-(lipoyl)lysine. Enzyme N6-(dihydrolipoyl)lysine + NAD+ <=> Enzyme N6-(lipoyl)lysine + NADH + H+ (R07618, EC 1.8.1.4). Catalysed by dihydrolipoyl dehydrogenase: lpdA (HHL28_07000).
Step 4: Succinyl-CoA <=> Succinate. ATP + Succinate + CoA <=> ADP + Orthophosphate + Succinyl-CoA (R00405, EC 6.2.1.5). Catalysed by succinyl-CoA synthetase alpha subunit: sucD (HHL28_01255); succinyl-CoA synthetase beta subunit: sucC (HHL28_01250).
Step 5: Succinate <=> Fumarate. Quinone + Succinate <=> Hydroquinone + Fumarate (R02164, EC 1.3.5.1). Catalysed by succinate dehydrogenase flavoprotein subunit: HHL28_12705; succinate dehydrogenase cytochrome b subunit: sdhC (HHL28_12695); succinate dehydrogenase membrane anchor subunit: sdhD (HHL28_12700).
Step 6: Fumarate <=> (S)-Malate. (S)-Malate <=> Fumarate + H2O (R01082, EC 4.2.1.2). Catalysed by fumarate hydratase, class II: fumC (HHL28_03505).
Step 7: (S)-Malate <=> Oxaloacetate. (S)-Malate + NAD+ <=> Oxaloacetate + NADH + H+ (R00342, EC 1.1.1.37). Catalysed by malate dehydrogenase: mdh (HHL28_01245).

Pentose phosphate pathway, non-oxidative phase, fructose-6P => ribose-5P (module M00007, complete in this genome):
Step 1: D-Fructose 6-phosphate + D-Glyceraldehyde 3-phosphate <=> D-Erythrose 4-phosphate + D-Xylulose 5-phosphate (R01067, EC 2.2.1.1). Catalysed by transketolase: tkt (HHL28_01545), tkt (HHL28_09800).
Step 2: D-Erythrose 4-phosphate + D-Fructose 6-phosphate <=> Sedoheptulose 7-phosphate + D-Glyceraldehyde 3-phosphate. Sedoheptulose 7-phosphate + D-Glyceraldehyde 3-phosphate <=> D-Erythrose 4-phosphate + D-Fructose 6-phosphate (R08575, EC 2.2.1.2). Catalysed by transaldolase: fsa (HHL28_13420).
Step 3: Sedoheptulose 7-phosphate + D-Glyceraldehyde 3-phosphate <=> D-Ribose 5-phosphate + D-Xylulose 5-phosphate (R01641, EC 2.2.1.1). Catalysed by transketolase: tkt.
Step 4: D-Xylulose 5-phosphate <=> D-Ribulose 5-phosphate. Reaction R01529.
Step 5: D-Ribulose 5-phosphate <=> D-Ribose 5-phosphate. D-Ribose 5-phosphate <=> D-Ribulose 5-phosphate (R01056, EC 5.3.1.6). Catalysed by ribose 5-phosphate isomerase B: rpiB (HHL28_05745).

Pentose phosphate pathway (Pentose phosphate cycle) (module M00004, partly present):
Step 1: beta-D-Glucose 6-phosphate => D-Glucono-1,5-lactone 6-phosphate. beta-D-Glucose 6-phosphate + NADP+ <=> D-Glucono-1,5-lactone 6-phosphate + NADPH + H+ (R02736, EC 1.1.1.363, 1.1.1.49). Catalysed by glucose-6-phosphate 1-dehydrogenase: zwf (HHL28_01885). Alternatively: beta-D-Glucose 6-phosphate + NAD+ <=> D-Glucono-1,5-lactone 6-phosphate + NADH + H+ (R10907, EC 1.1.1.363). Catalysed by glucose-6-phosphate 1-dehydrogenase: zwf.
Step 2: D-Glucono-1,5-lactone 6-phosphate => 6-Phospho-D-gluconate. Reaction R02035.
Step 3: 6-Phospho-D-gluconate => D-Ribulose 5-phosphate. Reaction R01528 or R10221.
Step 4: D-Ribulose 5-phosphate <=> D-Xylulose 5-phosphate. Reaction R01529.
Step 5: From the product of step 3: D-Ribulose 5-phosphate <=> D-Ribose 5-phosphate. Reaction R01056 (rpiB), as in step 5 of module M00007.
Step 6: D-Ribose 5-phosphate + D-Xylulose 5-phosphate <=> Sedoheptulose 7-phosphate + D-Glyceraldehyde 3-phosphate. Reaction R01641 (tkt), as in step 3 of module M00007.
Step 7: Sedoheptulose 7-phosphate + D-Glyceraldehyde 3-phosphate <=> D-Erythrose 4-phosphate + D-Fructose 6-phosphate. Reaction R08575 (fsa), as in step 2 of module M00007.
Step 8: D-Erythrose 4-phosphate + D-Xylulose 5-phosphate <=> D-Fructose 6-phosphate + D-Glyceraldehyde 3-phosphate. Reaction R01067 (tkt), as in step 1 of module M00007.
Step 9: D-Fructose 6-phosphate <=> alpha-D-Glucose 6-phosphate. alpha-D-Glucose 6-phosphate <=> D-Fructose 6-phosphate (R13199, EC 5.3.1.9). Catalysed by glucose-6-phosphate isomerase: pgi (HHL28_13050).
Step 10: alpha-D-Glucose 6-phosphate <=> beta-D-Glucose 6-phosphate (R02739, EC 5.3.1.9). Catalysed by glucose-6-phosphate isomerase: pgi.

Glyoxylate cycle (module M00012, partly present):
Step 1: Acetyl-CoA + Oxaloacetate <=> Citrate. Citrate + CoA <=> Acetyl-CoA + H2O + Oxaloacetate (R00351, EC 2.3.3.1). Catalysed by citrate synthase: gltA (HHL28_06485).
Step 2: Citrate => cis-Aconitate. Reaction R01325.
Step 3: cis-Aconitate => Isocitrate. Reaction R01900.
Step 4: Isocitrate => Glyoxylate. Isocitrate <=> Succinate + Glyoxylate (R00479, EC 4.1.3.1). Catalysed by isocitrate/methylisocitrate lyase: aceA (HHL28_13770).
Step 5: Acetyl-CoA + Glyoxylate => (S)-Malate. Reaction R00472 or R00473 then R10612.
Step 6: (S)-Malate <=> Oxaloacetate. Reaction R00342 (mdh), as in step 7 of module M00011.

Glycine cleavage system (module M00621, partly present):
Step 1: Glycine + Lipoylprotein => [Protein]-S8-aminomethyldihydrolipoyllysine + CO2. Reaction R03425.
Step 2: [Protein]-S8-aminomethyldihydrolipoyllysine + Tetrahydrofolate <=> Dihydrolipoylprotein + 5,10-Methylenetetrahydrofolate + Ammonia (R04125, EC 2.1.2.10). Catalysed by glycine cleavage system T protein (aminomethyltransferase): gcvT (HHL28_02675).
Step 3: Dihydrolipoylprotein => Lipoylprotein. Dihydrolipoylprotein + NAD+ <=> Lipoylprotein + NADH + H+ (R03815, EC 1.8.1.4). Catalysed by dihydrolipoyl dehydrogenase: lpdA.
Step 4: From the substrate of step 2: Glycine + Tetrahydrofolate => Ammonia + 5,10-Methylenetetrahydrofolate. Glycine + Tetrahydrofolate + NAD+ <=> 5,10-Methylenetetrahydrofolate + Ammonia + CO2 + NADH + H+ (R01221, EC 1.4.1.27). Catalysed by dihydrolipoyl dehydrogenase: lpdA; glycine cleavage system T protein (aminomethyltransferase): gcvT; glycine cleavage system H protein: gcvH (HHL28_02680).

Serine biosynthesis, glycerate-3P => serine (module M00020, partly present):
Step 1: 3-Phospho-D-glycerate => 3-Phosphonooxypyruvate. Reaction R01513.
Step 2: 3-Phosphonooxypyruvate => O-Phospho-L-serine. O-Phospho-L-serine + 2-Oxoglutarate <=> 3-Phosphonooxypyruvate + L-Glutamate (R04173, EC 2.6.1.52). Catalysed by phosphoserine aminotransferase: HHL28_11205.
Step 3: O-Phospho-L-serine => L-Serine. O-Phospho-L-serine + H2O <=> L-Serine + Orthophosphate (R00582, EC 3.1.3.3). Catalysed by phosphoserine phosphatase: serB (HHL28_10880).

Further reactions:
  Acetyl-CoA => Malonyl-CoA. ATP + Acetyl-CoA + HCO3- <=> ADP + Orthophosphate + Malonyl-CoA (R00742, EC 6.4.1.2). Catalysed by acetyl-CoA carboxylase, biotin carboxylase subunit: accC (HHL28_07520); acetyl-CoA carboxylase biotin carboxyl carrier protein: accB (HHL28_07515).
  (S)-Methylmalonyl-CoA => (R)-Methylmalonyl-CoA. (R)-Methylmalonyl-CoA <=> (S)-Methylmalonyl-CoA (R02765, EC 5.1.99.1). Catalysed by methylmalonyl-CoA/ethylmalonyl-CoA epimerase: mce (HHL28_06335).
  Acetoacetyl-CoA <=> Acetyl-CoA. 2 Acetyl-CoA <=> CoA + Acetoacetyl-CoA (R00238, EC 2.3.1.9). Catalysed by acetyl-CoA C-acetyltransferase: HHL28_02575, HHL28_12310.
  Acetoacetyl-CoA <=> (R)-3-Hydroxybutanoyl-CoA. (R)-3-Hydroxybutanoyl-CoA + NADP+ <=> Acetoacetyl-CoA + NADPH + H+ (R01977, EC 1.1.1.36). Catalysed by acetoacetyl-CoA reductase: phbB (HHL28_12315).
  (2S)-Ethylmalonyl-CoA <=> (2R)-Ethylmalonyl-CoA (R09979, EC 5.1.99.1). Catalysed by methylmalonyl-CoA/ethylmalonyl-CoA epimerase: mce.
  3-Phospho-D-glyceroyl phosphate <=> D-Glyceraldehyde 3-phosphate. D-Glyceraldehyde 3-phosphate + Orthophosphate + NAD+ <=> 3-Phospho-D-glyceroyl phosphate + NADH + H+ (R01061, EC 1.2.1.12). Catalysed by glyceraldehyde 3-phosphate dehydrogenase (phosphorylating): gap (HHL28_09810).
  D-Glyceraldehyde 3-phosphate + Glycerone phosphate <=> D-Fructose 1,6-bisphosphate. D-Fructose 1,6-bisphosphate <=> Glycerone phosphate + D-Glyceraldehyde 3-phosphate (R01068, EC 4.1.2.13). Catalysed by fructose-bisphosphate aldolase, class I: HHL28_09840.
  D-Fructose 1,6-bisphosphate => D-Fructose 6-phosphate. D-Fructose 1,6-bisphosphate + H2O <=> D-Fructose 6-phosphate + Orthophosphate (R00762, EC 3.1.3.11). Catalysed by fructose-1,6-bisphosphatase II / sedoheptulose-1,7-bisphosphatase: glpX (HHL28_05970).
  D-Erythrose 4-phosphate + Glycerone phosphate => Sedoheptulose 1,7-bisphosphate. Sedoheptulose 1,7-bisphosphate <=> Glycerone phosphate + D-Erythrose 4-phosphate (R01829, EC 4.1.2.13). Catalysed by fructose-bisphosphate aldolase, class I: HHL28_09840.
  Sedoheptulose 1,7-bisphosphate => Sedoheptulose 7-phosphate. Sedoheptulose 1,7-bisphosphate + H2O <=> Sedoheptulose 7-phosphate + Orthophosphate (R01845, EC 3.1.3.11, 3.1.3.37). Catalysed by fructose-1,6-bisphosphatase II / sedoheptulose-1,7-bisphosphatase: glpX.
  3-Phospho-D-glycerate <=> 2-Phospho-D-glycerate. 2-Phospho-D-glycerate <=> 3-Phospho-D-glycerate (R01518, EC 5.4.2.11). Catalysed by 2,3-bisphosphoglycerate-dependent phosphoglycerate mutase: gpmA (HHL28_02185).
  2-Phospho-D-glycerate <=> Phosphoenolpyruvate. 2-Phospho-D-glycerate <=> Phosphoenolpyruvate + H2O (R00658, EC 4.2.1.11). Catalysed by enolase 1/2/3: eno (HHL28_06955).
  10-Formyltetrahydrofolate => 5,10-Methenyltetrahydrofolate. 5,10-Methenyltetrahydrofolate + H2O <=> 10-Formyltetrahydrofolate + H+ (R01655, EC 3.5.4.9). Catalysed by methylenetetrahydrofolate dehydrogenase (NADP+) / methenyltetrahydrofolate cyclohydrolase: folD (HHL28_00090).
  5,10-Methenyltetrahydrofolate => 5,10-Methylenetetrahydrofolate. 5,10-Methylenetetrahydrofolate + NADP+ <=> 5,10-Methenyltetrahydrofolate + NADPH (R01220, EC 1.5.1.5). Catalysed by methylenetetrahydrofolate dehydrogenase (NADP+) / methenyltetrahydrofolate cyclohydrolase: folD.
  5,10-Methylenetetrahydrofolate => 5-Methyltetrahydrofolate. 5-Methyltetrahydrofolate + NAD+ <=> 5,10-Methylenetetrahydrofolate + NADH + H+ (R07168, EC 1.5.1.54). Catalysed by methylenetetrahydrofolate reductase (NADH): metF (HHL28_12585).
  2-Dehydro-3-deoxy-6-phospho-D-gluconate <=> D-Glyceraldehyde 3-phosphate + Pyruvate (R05605, EC 4.1.2.14). Catalysed by 2-dehydro-3-deoxyphosphogluconate aldolase / (4S)-4-hydroxy-2-oxoglutarate aldolase: eda (HHL28_01900).
  (S)-Malate <=> Pyruvate + CO2. (S)-Malate + NADP+ <=> Pyruvate + CO2 + NADPH + H+ (R00216, EC 1.1.1.40). Catalysed by malate dehydrogenase (oxaloacetate-decarboxylating)(NADP+): HHL28_12860.
  O-Acetyl-L-serine + Hydrogen sulfide => L-Cysteine. O-Acetyl-L-serine + Hydrogen sulfide <=> L-Cysteine + Acetate (R00897, EC 2.5.1.47). Catalysed by cysteine synthase: HHL28_07250.
  Pyruvate => Acetyl-CoA. Pyruvate + CoA + NAD+ <=> Acetyl-CoA + CO2 + NADH + H+ (R00209, EC 1.2.1.104). Catalysed by pyruvate dehydrogenase E1 component subunit alpha: pdhA (HHL28_06965); dihydrolipoyl dehydrogenase: lpdA.
  2-Oxoglutarate => Succinyl-CoA. 2-Oxoglutarate + CoA + NAD+ <=> Succinyl-CoA + CO2 + NADH + H+ (R08549, EC 1.2.1.105). Catalysed by dihydrolipoyl dehydrogenase: lpdA; 2-oxoglutarate dehydrogenase E2 component (dihydrolipoamide succinyltransferase): odhB.
  alpha-D-Glucose 6-phosphate <=> beta-D-Fructose 6-phosphate (R02740, EC 5.3.1.9). Catalysed by glucose-6-phosphate isomerase: pgi.
  Formate => CO2. Formate + NAD+ <=> H+ + CO2 + NADH (R00519, EC 1.17.1.9). Catalysed by formate dehydrogenase beta subunit: HHL28_01520.

Modules complete in this genome:
  Citrate cycle, second carbon oxidation, 2-oxoglutarate => oxaloacetate (M00011)
  Pentose phosphate pathway, non-oxidative phase, fructose-6P => ribose-5P (M00007)
  CAM (Crassulacean acid metabolism), light (M00169)
